Pyrimidine metabolism in Streptococcus parasanguinis ATCC 15912
Subsystem of KBase model GCF_000164675.2, a genome-scale metabolic model of Streptococcus parasanguinis ATCC 15912. It holds 51 reactions and 38 genes.
The model file names no subsystems; reactions are grouped by the subsystem or pathway that their identifiers have in BiGG, VMH, KEGG or MetaCyc, so a group may be only a fragment of its pathway.

1. ATP:CMP phosphotransferase (rxn00364_c0), EC 2.7.4.14, 2.7.4.25
   ATP + CMP + H+ ⇌ ADP + CDP  (cytosol)
   Genes: cmk [HMPREF0833_RS01565]

2. 2'-Deoxycytidine diphosphate:oxidized-thioredoxin 2'-oxidoreductase (rxn06076_c0), EC 1.17.4.1
   CDP + trdrd → H2O + dCDP + trdox  (cytosol)
   Genes: nrdI [HMPREF0833_RS06920] and nrdF [HMPREF0833_RS01035] and nrdE [HMPREF0833_RS01040]

3. ATP:dCMP phosphotransferase (rxn01219_c0), EC 2.7.4.14, 2.7.4.25
   ATP + H+ + dCMP ⇌ ADP + dCDP  (cytosol)
   Genes: cmk [HMPREF0833_RS01565]

4. dCTP:cytidine 5'-phosphotransferase (rxn01705_c0), EC 2.7.1.48
   dCTP + Cytidine ⇌ CMP + H+ + dCDP  (cytosol)
   Genes: udk [HMPREF0833_RS03840]

5. dCTP:uridine 5'-phosphotransferase (rxn01674_c0), EC 2.7.1.48
   Uridine + dCTP ⇌ H+ + UMP + dCDP  (cytosol)
   Genes: udk [HMPREF0833_RS03840]

6. dATP:uridine 5'-phosphotransferase (rxn01129_c0), EC 2.7.1.48
   dATP + Uridine ⇌ H+ + UMP + dADP  (cytosol)
   Genes: udk [HMPREF0833_RS03840]

7. dTTP:uridine 5'-phosphotransferase (rxn01516_c0), EC 2.7.1.48
   Uridine + TTP ⇌ H+ + UMP + dTDP  (cytosol)
   Genes: udk [HMPREF0833_RS03840]

8. Uridine 5'-monophosphate phosphohydrolase (rxn00708_c0), EC 3.1.3.5
   H2O + UMP → Phosphate + Uridine  (cytosol)
   Genes: HMPREF0833_RS05625

9. UTP:uridine 5'-phosphotransferase (rxn00712_c0), EC 2.7.1.48
   UTP + Uridine ⇌ UDP + H+ + UMP  (cytosol)
   Genes: udk [HMPREF0833_RS03840]

10. dGTP:uridine 5'-phosphotransferase (rxn01370_c0), EC 2.7.1.48
   dGTP + Uridine ⇌ H+ + UMP + dGDP  (cytosol)
   Genes: udk [HMPREF0833_RS03840]

11. GTP:uridine 5'-phosphotransferase (rxn00713_c0), EC 2.7.1.48
   GTP + Uridine ⇌ GDP + H+ + UMP  (cytosol)
   Genes: udk [HMPREF0833_RS03840]

12. ATP:uridine 5'-phosphotransferase (rxn00709_c0), EC 2.7.1.48
   ATP + Uridine ⇌ ADP + H+ + UMP  (cytosol)
   Genes: udk [HMPREF0833_RS03840]

13. dUTP:uridine 5'-phosphotransferase (rxn01679_c0), EC 2.7.1.48
   Uridine + dUTP ⇌ H+ + UMP + dUDP  (cytosol)
   Genes: udk [HMPREF0833_RS03840]

14. ITP:uridine 5'-phosphotransferase (rxn00715_c0), EC 2.7.1.48
   ITP + Uridine ⇌ H+ + IDP + UMP  (cytosol)
   Genes: udk [HMPREF0833_RS03840]

15. ITP:cytidine 5'-phosphotransferase (rxn00707_c0), EC 2.7.1.48
   ITP + Cytidine ⇌ CMP + H+ + IDP  (cytosol)
   Genes: cmk [HMPREF0833_RS01565]

16. ATP:UMP phosphotransferase (rxn00119_c0), EC 2.7.4.14, 2.7.4.22, 2.7.4.4
   ATP + H+ + UMP → ADP + UDP  (cytosol)

17. dUTP:cytidine 5'-phosphotransferase (rxn01706_c0), EC 2.7.1.48
   dUTP + Cytidine ⇌ CMP + H+ + dUDP  (cytosol)
   Genes: udk [HMPREF0833_RS03840]

18. dGTP:cytidine 5'-phosphotransferase (rxn01510_c0), EC 2.7.1.48
   dGTP + Cytidine ⇌ CMP + H+ + dGDP  (cytosol)
   Genes: udk [HMPREF0833_RS03840]

19. Uridine:phosphate alpha-D-ribosyltransferase (rxn01366_c0), EC 2.4.2.2, 2.4.2.3
   Phosphate + Uridine ⇌ Uracil + Ribose 1-phosphate  (cytosol)
   Genes: HMPREF0833_RS03310 or (HMPREF0833_RS05720 and HMPREF0833_RS08980 and HMPREF0833_RS05275)

20. uracil hydro-lyase (adding D-ribose 5-phosphate;pseudouridine-5'-phosphate-forming) (rxn00776_c0), EC 3.2.-.-, 4.2.1.70
   Uracil + ribose-5-phosphate → H2O + Pseudouridine 5'-phosphate  (cytosol)
   Genes: (truA [HMPREF0833_RS09420] and truB [HMPREF0833_RS01350]) or (HMPREF0833_RS00330 and HMPREF0833_RS08915 and HMPREF0833_RS03435 and HMPREF0833_RS05050)

21. UMP:diphosphate phospho-alpha-D-ribosyltransferase (rxn00711_c0), EC 2.4.2.9
   Uracil + PRPP → PPi + H+ + UMP  (cytosol)
   Genes: pyrR [HMPREF0833_RS03085] and upp [HMPREF0833_RS04780]

22. deoxyuridine:orthophosphate 2-deoxy-D-ribosyltransferase (rxn01799_c0), EC 2.4.2.1, 2.4.2.23, 2.4.2.3
   Phosphate + Deoxyuridine ⇌ Uracil + deoxyribose-1-phosphate  (cytosol)
   Genes: (HMPREF0833_RS02070 and deoD [HMPREF0833_RS02085]) or HMPREF0833_RS03310

23. Cytidine:orthophosphate alpha-D-ribosyltransferase (rxn01648_c0), EC 2.4.2.2
   Phosphate + Cytidine ⇌ Cytosine + Ribose 1-phosphate  (cytosol)
   Genes: HMPREF0833_RS03310

24. dTTP:cytidine 5'-phosphotransferase (rxn01515_c0), EC 2.7.1.48
   TTP + Cytidine ⇌ CMP + H+ + dTDP  (cytosol)
   Genes: udk [HMPREF0833_RS03840]

25. ATP:dTMP phosphotransferase (rxn01513_c0), EC 2.7.4.12, 2.7.4.13, 2.7.4.9
   ATP + H+ + dTMP ⇌ ADP + dTDP  (cytosol)
   Genes: tmk [HMPREF0833_RS04730]

26. dATP:cytidine 5'-phosphotransferase (rxn01128_c0), EC 2.7.1.48
   dATP + Cytidine ⇌ CMP + H+ + dADP  (cytosol)
   Genes: udk [HMPREF0833_RS03840]

27. NADPH:oxidized-thioredoxin oxidoreductase (rxn05289_c0), EC 1.6.4.5, 1.8.1.9
   NADPH + H+ + trdox ⇌ NADP + trdrd  (cytosol)
   Genes: trxB [HMPREF0833_RS10015] and HMPREF0833_RS06510 and HMPREF0833_RS01240 and HMPREF0833_RS04995 and HMPREF0833_RS06455

28. 2'-Deoxyuridine 5'-triphosphate:oxydized-thioredoxin 2'-oxidoreductase (rxn05235_c0), EC 1.17.4.2
   CTP + trdrd → H2O + dCTP + trdox  (cytosol)
   Genes: nrdD [HMPREF0833_RS06815]

29. 2'-Deoxyuridine 5'-triphosphate:oxydized-thioredoxin 2'-oxidoreductase (rxn05236_c0), EC 1.17.4.2
   UTP + trdrd → H2O + dUTP + trdox  (cytosol)
   Genes: nrdD [HMPREF0833_RS06815]

30. dUTP nucleotidohydrolase (rxn01519_c0), EC 3.6.1.19, 3.6.1.23
   H2O + dUTP → PPi + 2 H+ + dUMP  (cytosol)
   Genes: HMPREF0833_RS06475

31. ATP:deoxyuridine 5'-phosphotransferase (rxn01518_c0), EC 2.7.1.21
   ATP + Deoxyuridine ⇌ ADP + H+ + dUMP  (cytosol)
   Genes: HMPREF0833_RS02480

32. 2'-Deoxyuridine 5'-monophosphate phosphohydrolase (rxn01521_c0), EC 3.1.3.5
   H2O + dUMP → Phosphate + Deoxyuridine  (cytosol)
   Genes: HMPREF0833_RS05625

33. 5,10-Methylenetetrahydrofolate:dUMP C-methyltransferase (rxn01520_c0), EC 2.1.1.45
   5-10-Methylenetetrahydrofolate + dUMP → dTMP + Dihydrofolate  (cytosol)
   Genes: HMPREF0833_RS02940

34. Thymidylate 5'-phosphohydrolase (rxn01145_c0), EC 3.1.3.35, 3.1.3.5
   H2O + dTMP → Phosphate + Thymidine  (cytosol)
   Genes: HMPREF0833_RS05625

35. ATP:thymidine 5'-phosphotransferase (rxn01143_c0), EC 2.7.1.21
   ATP + Thymidine ⇌ ADP + H+ + dTMP  (cytosol)
   Genes: HMPREF0833_RS02480

36. 2'-Deoxyuridine 5'-diphosphate:oxidized-thioredoxin 2'-oxidoreductase (rxn06075_c0), EC 1.17.4.1
   UDP + trdrd → H2O + dUDP + trdox  (cytosol)
   Genes: nrdI [HMPREF0833_RS06920] and nrdF [HMPREF0833_RS01035] and nrdE [HMPREF0833_RS01040]

37. 2'-Deoxycytidine 5'-monophosphate phosphohydrolase (rxn01218_c0), EC 3.1.3.-, 3.1.3.5
   H2O + dCMP → Phosphate + Deoxycytidine  (cytosol)
   Genes: HMPREF0833_RS05625

38. Deoxycytidine aminohydrolase (rxn01800_c0), EC 3.5.4.14, 3.5.4.5
   H2O + H+ + Deoxycytidine → NH3 + Deoxyuridine  (cytosol)
   Genes: HMPREF0833_RS03300

39. dCMP aminohydrolase (rxn01217_c0), EC 3.5.4.12
   H2O + H+ + dCMP → NH3 + dUMP  (cytosol)
   Genes: HMPREF0833_RS01585

40. Orotidine-5'-phosphate:diphosphate phospho-alpha-D-ribosyl-transferase (rxn01362_c0), EC 2.4.2.10
   PRPP + Orotate → PPi + H+ + Orotidylic acid  (cytosol)
   Genes: pyrE [HMPREF0833_RS02125]

41. orotidine-5'-phosphate carboxy-lyase (UMP-forming) (rxn00710_c0), EC 4.1.1.23
   H+ + Orotidylic acid → CO2 + UMP  (cytosol)
   Genes: pyrF [HMPREF0833_RS02120]

42. (S)-Dihydroorotate amidohydrolase (rxn01465_c0), EC 3.5.2.3
   H2O + S-Dihydroorotate ⇌ H+ + N-Carbamoyl-L-aspartate  (cytosol)
   Genes: HMPREF0833_RS02145

43. Cytidine-5'-monophosphate phosphohydrolase (rxn00363_c0), EC 3.1.3.5, 3.1.3.91
   H2O + CMP → Phosphate + Cytidine  (cytosol)
   Genes: HMPREF0833_RS05625

44. GTP:cytidine 5'-phosphotransferase (rxn00369_c0), EC 2.7.1.-, 2.7.1.48
   GTP + Cytidine ⇌ GDP + CMP + H+  (cytosol)
   Genes: udk [HMPREF0833_RS03840]

45. ATP:cytidine 5'-phosphotransferase (rxn00365_c0), EC 2.7.1.-, 2.7.1.213, 2.7.1.48
   ATP + Cytidine ⇌ ADP + CMP + H+  (cytosol)
   Genes: udk [HMPREF0833_RS03840]

46. UTP:cytidine 5'-phosphotransferase (rxn00368_c0), EC 2.7.1.48
   UTP + Cytidine ⇌ UDP + CMP + H+  (cytosol)
   Genes: udk [HMPREF0833_RS03840]

47. Cytidine aminohydrolase (rxn01368_c0), EC 3.5.4.5
   H2O + H+ + Cytidine → NH3 + Uridine  (cytosol)
   Genes: HMPREF0833_RS03300

48. UTP:L-glutamine amido-ligase (ADP-forming) (rxn00412_c0), EC 6.3.4.2
   H2O + ATP + L-Glutamine + UTP → ADP + Phosphate + L-Glutamate + CTP + 2 H+  (cytosol)
   Genes: HMPREF0833_RS09455

49. UTP:ammonia ligase(ADP-forming) (rxn00410_c0), EC 6.3.4.2
   ATP + NH3 + UTP ⇌ ADP + Phosphate + CTP + 2 H+  (cytosol)
   Genes: HMPREF0833_RS09455

50. hydrogen-carbonate:L-glutamine amido-ligase (ADP-forming, carbamate-phosphorylating) (rxn00414_c0), EC 6.3.5.5
   H2O + 2 ATP + L-Glutamine + H2CO3 → 2 ADP + Phosphate + L-Glutamate + 2 H+ + Carbamoylphosphate  (cytosol)
   Genes: HMPREF0833_RS03075

51. Carbamoyl-phosphate:L-aspartate carbamoyltransferase (rxn01018_c0), EC 2.1.3.2
   L-Aspartate + Carbamoylphosphate → Phosphate + H+ + N-Carbamoyl-L-aspartate  (cytosol)
   Genes: HMPREF0833_RS03080